One subsystem of AGORA2 Blautia nov ERR1022426, a genome-scale metabolic model of Blautia nov ERR1022426, version 2.01: 11 reactions and 14 genes.

reaction | equation | compartment | EC | gene rule | PMID
N-Acetylglucosamine-6-Phosphate Deacetylase | N-acetyl-D-glucosamine 6-phosphate(2-) + Water → Acetate + D-Glucosamine 6-phosphate | cytosol | 3.5.1.25 | ERR1022426.contigs.RAST.CDS.2309 | -
Glucosamine-6-Phosphate Deaminase | D-Glucosamine 6-phosphate + Water → D-Fructose 6-phosphate + Ammonium | cytosol | 3.5.99.6 | ERR1022426.contigs.RAST.CDS.2447 or ERR1022426.contigs.RAST.CDS.3515 | -
Glutamine-Fructose-6-Phosphate Transaminase | D-Fructose 6-phosphate + L-glutamine → D-Glucosamine 6-phosphate + L-glutamate | cytosol | 2.6.1.16 | ERR1022426.contigs.RAST.CDS.1463 or ERR1022426.contigs.RAST.CDS.3201 or ERR1022426.contigs.RAST.CDS.2559 | -
Hexosaminidase | N,N-diacetylchitobiose + Water ⇌ 2 N-acetyl-D-glucosamine | cytosol | 3.2.1.52 | ERR1022426.contigs.RAST.CDS.284 | -
N-Acetylglucosamine 2-Epimerase | N-acetyl-D-glucosamine ⇌ N-acetyl-D-mannosamine | cytosol | 5.1.3.8 | ERR1022426.contigs.RAST.CDS.1233 | -
UDP-N-Acetylglucosamine Diphosphorylase | N-Acetyl-D-glucosamine 1-phosphate + proton + UTP → Diphosphate + UDP-N-acetyl-alpha-D-glucosamine(2-) | cytosol | 2.7.7.23 | unknown gene and ERR1022426.contigs.RAST.CDS.2581 | -
UDP-N-acetylglucosamine 2-epimerase | UDP-N-acetyl-alpha-D-glucosamine(2-) ⇌ UDP-N-acetyl-D-mannosamine | cytosol | 5.1.3.14 | - | -
beta-1,4-N-acetylmannosaminyltransferase | UDP-N-acetyl-D-mannosamine + Undecaprenyl diphospho N-acetyl-glucosamine ⇌ N-Acetyl-beta-D-mannosaminyl-1,4-N-acetyl-D- glucosaminyldiphosphoundecaprenol + proton + UDP | cytosol | 2.4.1.187 | - | -
UDP-N-Acetylglucosamine 4-Epimerase | UDP-N-acetyl-alpha-D-glucosamine(2-) ⇌ UDP-N-acetyl-D-galactosamine(2-) | cytosol | 5.1.3.7 | ERR1022426.contigs.RAST.CDS.3756 | -
UDP-N-acetylglucosamine 1-carboxyvinyltransferase (EC 2.5.1.7) | Phosphoenolpyruvate + UDP-N-acetyl-alpha-D-glucosamine(2-) ⇌ hydrogenphosphate + UDP-N-acetyl-3-O-(1-carboxyvinyl)-D-glucosamine | cytosol | 2.5.1.7 | ERR1022426.contigs.RAST.CDS.3549 or ERR1022426.contigs.RAST.CDS.165 | -
UDPgalactopyranose mutase | UDP-D-galactose(2-) → UDP-D-galacto-1,4-furanose | cytosol | 5.4.99.9 | ERR1022426.contigs.RAST.CDS.3739 or ERR1022426.contigs.RAST.CDS.1460 | -

Subsystem: Aminosugar metabolism